Roseburia_intestinalis_M50/1_SEED_model (LuisSoares/MMinte): Fatty acid biosynthesis
Organism: Roseburia intestinalis M50/1
18 reactions and 8 genes.
The model file names no subsystems; reactions are grouped by the subsystem or pathway that their identifiers have in BiGG, VMH, KEGG or MetaCyc, so a group may be only a fragment of its pathway.

reaction | equation | compartment | EC | gene rule | PMID
rxn05458_c0: Acyl carrier protein acetyltransferase | CoA + H+ + hexadecanoyl-acp <=> Palmitoyl-CoA + ACP | cytosol_0 | - | fig|657315.3.peg.3122 or RefSeq.657315.3.FP929049.CDS.163895.164821.fwd | -
rxn05465_c0: Malonyl CoA acyl carrier protein S malonyltransferase | H+ + Malonyl-CoA + ACP <=> CoA + Malonyl-acyl-carrierprotein- | cytosol_0 | 2.3.1.39, 2.3.1.85, 2.3.1.86 | fig|657315.3.peg.3122 or RefSeq.657315.3.FP929049.CDS.163895.164821.fwd | -
rxn05346_c0: butyryl acyl carrier protein malonyl acyl carrier protein C acyltransferase decarboxylating | Butyryl-ACP + Malonyl-acyl-carrierprotein- => CO2 + 3-Oxohexanoyl-[acp] + ACP | cytosol_0 | 2.3.1.179, 2.3.1.180, 2.3.1.41 | fig|657315.3.peg.6 and unknown gene | -
rxn05337_c0: (3R)-3-Hydroxyhexanoyl-[acyl-carrier-protein]:NADP+ oxidoreductase | NADP + D-3-Hydroxyhexanoyl-[acp] <=> NADPH + 3-Oxohexanoyl-[acp] | cytosol_0 | 1.1.1.100, 2.3.1.85, 2.3.1.86 | fig|657315.3.peg.3123 or fig|657315.3.peg.2219 or fig|657315.3.peg.2464 or fig|657315.3.peg.28 | -
rxn05349_c0: acetyl-CoA:[acyl-carrier-protein] S-acetyltransferase | Acetyl-CoA + ACP <=> CoA + Acetyl-ACP | cytosol_0 | 2.3.1.179, 2.3.1.180, 2.3.1.38 | fig|657315.3.peg.6 and unknown gene | -
rxn05347_c0: Acyl acyl carrier protein malonyl acyl carrier protein C acyltransferase decarboxylating | Malonyl-acyl-carrierprotein- + Acetyl-ACP => CO2 + Acetoacetyl-ACP + ACP | cytosol_0 | 2.3.1.179, 2.3.1.180, 2.3.1.41 | fig|657315.3.peg.6 and unknown gene | -
rxn05339_c0: (3R)-3-Hydroxybutanoyl-[acyl-carrier protein]:NADP+ oxidoreductase | NADP + (R)-3-Hydroxybutanoyl-[acyl-carrier protein] <=> NADPH + Acetoacetyl-ACP | cytosol_0 | 1.1.1.100, 2.3.1.85, 2.3.1.86 | fig|657315.3.peg.3123 or fig|657315.3.peg.2219 or fig|657315.3.peg.2464 or fig|657315.3.peg.28 | -
rxn05350_c0: hexanoyl acyl carrier protein malonyl acyl carrier protein C acyltransferase decarboxylating | H+ + Hexanoyl-ACP + Malonyl-acyl-carrierprotein- => CO2 + 3-oxooctanoyl-acp + ACP | cytosol_0 | 2.3.1.179, 2.3.1.180, 2.3.1.41 | fig|657315.3.peg.6 and unknown gene | -
rxn05341_c0: (3R)-3-Hydroxyoctanoyl-[acyl-carrier-protein]:NADP+ oxidoreductase | NADP + (R)-3-Hydroxyoctanoyl-[acyl-carrier protein] <=> NADPH + H+ + 3-oxooctanoyl-acp | cytosol_0 | 1.1.1.100, 2.3.1.85, 2.3.1.86 | fig|657315.3.peg.3123 or fig|657315.3.peg.2219 or fig|657315.3.peg.2464 or fig|657315.3.peg.28 | -
rxn05348_c0: Decanoyl acyl carrier protein malonyl acyl carrier protein C acyltransferase decarboxylating | Decanoyl-ACP + Malonyl-acyl-carrierprotein- => CO2 + 3-oxododecanoyl-acp + ACP | cytosol_0 | 2.3.1.179, 2.3.1.180, 2.3.1.41 | fig|657315.3.peg.6 and unknown gene | -
rxn05340_c0: (3R)-3-Hydroxydodecanoyl-[acyl-carrier-protein]:NADP+ oxidoreductase | NADP + D-3-Hydroxydodecanoyl-[acp] <=> NADPH + 3-oxododecanoyl-acp | cytosol_0 | 1.1.1.100, 2.3.1.85, 2.3.1.86 | fig|657315.3.peg.3123 or fig|657315.3.peg.2219 or fig|657315.3.peg.2464 or fig|657315.3.peg.28 | -
rxn05345_c0: dodecanoyl acyl carrier protein malonyl acyl carrier protein C acyltransferase decarboxylating | Dodecanoyl-ACP + Malonyl-acyl-carrierprotein- => CO2 + 3-oxotetradecanoyl-acp + ACP | cytosol_0 | 2.3.1.179, 2.3.1.180, 2.3.1.41 | fig|657315.3.peg.6 and unknown gene | -
rxn05342_c0: 3R 3 Hydroxytetradecanoyl acyl carrier protein NADP oxidoreductase | NADP + HMA <=> NADPH + 3-oxotetradecanoyl-acp | cytosol_0 | 1.1.1.100, 2.3.1.85, 2.3.1.86 | fig|657315.3.peg.3123 or fig|657315.3.peg.2219 or fig|657315.3.peg.2464 or fig|657315.3.peg.28 | -
rxn05344_c0: Tetradecanoyl acyl carrier protein malonyl acyl carrier protein C acyltransferase decarboxylating | Myristoyl-ACP + Malonyl-acyl-carrierprotein- => CO2 + 3-oxohexadecanoyl-acp + ACP | cytosol_0 | 2.3.1.179, 2.3.1.180, 2.3.1.41 | fig|657315.3.peg.6 and unknown gene | -
rxn05336_c0: (3R)-3-Hydroxypalmitoyl-[acyl-carrier-protein]:NADP+ oxidoreductase | NADP + R-3-hydroxypalmitoyl-acyl-carrierprotein- <=> NADPH + 3-oxohexadecanoyl-acp | cytosol_0 | 1.1.1.100, 2.3.1.85, 2.3.1.86 | fig|657315.3.peg.3123 or fig|657315.3.peg.2219 or fig|657315.3.peg.2464 or fig|657315.3.peg.28 | -
rxn05343_c0: Octanoyl acyl carrier protein malonyl acyl carrier protein C acyltransferase decarboxylating | Octanoyl-ACP + Malonyl-acyl-carrierprotein- => CO2 + 3-oxodecanoyl-acp + ACP | cytosol_0 | 2.3.1.179, 2.3.1.180, 2.3.1.41 | fig|657315.3.peg.6 and unknown gene | -
rxn05338_c0: (3R)-3-Hydroxydecanoyl-[acyl-carrier-protein]:NADP+ oxidoreductase | NADP + (R)-3-Hydroxydecanoyl-[acyl-carrier protein] <=> NADPH + H+ + 3-oxodecanoyl-acp | cytosol_0 | 1.1.1.100, 2.3.1.85, 2.3.1.86 | fig|657315.3.peg.3123 or fig|657315.3.peg.2219 or fig|657315.3.peg.2464 or fig|657315.3.peg.28 | -
rxn00533_c0: Acetyl-CoA:carbon-dioxide ligase (ADP-forming) | ATP + Acetyl-CoA + H2CO3 <=> ADP + Phosphate + H+ + Malonyl-CoA | cytosol_0 | 6.4.1.2 | RefSeq.657315.3.FP929049.CDS.2202620.2202991.fwd | -